Nucleotide salvage pathway in Bacteroides vulgatus ERR1203951
Subsystem of AGORA2 Bacteroides vulgatus ERR1203951, a genome-scale metabolic model of Bacteroides vulgatus ERR1203951, version 2.01. It holds 4 reactions and 3 genes.

reaction | equation | compartment | EC | gene rule | PMID
Adenine Phosphoribosyltransferase | Adenine + 5-Phospho-alpha-D-ribose 1-diphosphate → AMP + Diphosphate | cytosol | 2.4.2.7, 2.4.2.8 | ERR1203951.contigs.RAST.CDS.2548 | -
Guanine Phosphoribosyltransferase | Guanine + 5-Phospho-alpha-D-ribose 1-diphosphate → GMP + Diphosphate | cytosol | 2.4.2.22, 2.4.2.7, 2.4.2.8 | ERR1203951.contigs.RAST.CDS.1624 | -
Hypoxanthine Phosphoribosyltransferase (Hypoxanthine) | Hypoxanthine + 5-Phospho-alpha-D-ribose 1-diphosphate → IMP + Diphosphate | cytosol | 2.4.2.8 | ERR1203951.contigs.RAST.CDS.1624 | -
uracil phosphoribosyltransferase | 5-Phospho-alpha-D-ribose 1-diphosphate + uracil → Diphosphate + UMP | cytosol | 2.4.2.9 | unknown gene and ERR1203951.contigs.RAST.CDS.2635 | -